Vitamin B6 metabolism in Pseudoxanthomonas spadix BD-a59
Subsystem of KBase model GCF_000233915.3, a genome-scale metabolic model of Pseudoxanthomonas spadix BD-a59. It holds 8 reactions and 7 genes.
The model file names no subsystems; reactions are grouped by the subsystem or pathway that their identifiers have in BiGG, VMH, KEGG or MetaCyc, so a group may be only a fragment of its pathway.

1. pyridoxine 5'-phosphate synthase (rxn04070_c0), EC 2.6.99.2
   1-deoxy-D-xylulose5-phosphate + 3-Amino-2-oxopropyl phosphate → 2 H2O + Phosphate + H+ + Pyridoxine phosphate  (cytosol)
   Genes: DSC_RS00060
   KEGG R05838

2. Pyridoxine 5-phosphate:oxygen oxidoreductase (deaminating) (rxn00209_c0), EC 1.4.3.5
   O2 + Pyridoxine phosphate → Pyridoxal phosphate + H2O2  (cytosol)
   Genes: DSC_RS12185
   KEGG R00278

3. D-erythrose 4-phosphate:NAD+ oxidoreductase (rxn01331_c0), EC 1.2.1.72
   H2O + NAD + D-Erythrose4-phosphate → NADH + 2 H+ + 4-Phosphoerythronate  (cytosol)
   Genes: DSC_RS12055
   KEGG R01825

4. Pyridoxamine-5'-phosphate:oxygen oxidoreductase (deaminating) (rxn00208_c0), EC 1.4.3.5
   H2O + O2 + Pyridoxamine phosphate → NH3 + Pyridoxal phosphate + H2O2  (cytosol)
   Genes: DSC_RS12185
   KEGG R00277

5. NAD-dependent threonine 4-phosphate dehydrogenase (rxn03951_c0), EC 1.1.1.262
   NAD + 4-(Phosphonooxy)-threonine ⇌ NADH + H+ + 2-Amino-3-oxo-4-phosphonooxybutyrate  (cytosol)
   Genes: DSC_RS11420 and DSC_RS04340
   KEGG R05681

6. O-Phospho-4-hydroxy-L-threonine phospho-lyase (adding water) (rxn03446_c0), EC 4.2.3.1
   H2O + 4-(Phosphonooxy)-threonine → Phosphate + 4-Hydroxy-L-threonine  (cytosol)
   Genes: DSC_RS04895
   KEGG R05086

7. O-Phospho-4-hydroxy-L-threonine:2-oxoglutarate aminotransferase (rxn03445_c0), EC 2.6.1.52
   2-Oxoglutarate + 4-(Phosphonooxy)-threonine ⇌ L-Glutamate + 2-Oxo-3-hydroxy-4-phosphobutanoate  (cytosol)
   Genes: DSC_RS07845
   KEGG R05085

8. Pyridoxal 5-phosphate synthase (rxn05144_c0)
   L-Glutamine + Glyceraldehyde3-phosphate + D-Ribulose5-phosphate → 3 H2O + Phosphate + Pyridoxal phosphate + L-Glutamate + H+  (cytosol)